L-lysine biosynthesis V in an organism or community that the file does not name
Subsystem of ER (cumbof/muODE), a genome-scale metabolic model of an organism or community that the file does not name. It holds 3 reactions and 4 genes.

1. LysW-gamma-L-alpha-aminoadipate 6-semialdehyde:NADP+ 6-oxidoreductase (phosphorylating), EC 1.2.1.103
   H+ + NADPH + C-terminal-L-glutamyl-gamma-L-alpha-aminoadipate 6-phosphate(4-) -> Phosphate + NADP + C-terminal-L-glutamyl-gamma-L-alpha-aminoadipate semialdehyde(2-)  (cytosol)
   Genes: CP001107_1_1396

2. LysW-gamma-L-lysine:2-oxoglutarate 6-aminotransferase, EC 2.6.1.118
   L-Glutamate + C-terminal-L-glutamyl-gamma-L-alpha-aminoadipate semialdehyde(2-) <-> 2-Oxoglutarate + C-terminal-gamma-L-glutamyl-L-lysine group  (cytosol)
   Genes: CP001107_1_1399 or CP001107_1_83

3. L-2-Aminoadipate:2-oxoglutarate aminotransferase, EC 2.6.1.39
   2-Oxoglutarate + L-2-Aminoadipate <-> L-Glutamate + 2-Oxoadipate  (cytosol)
   Genes: CP001107_1_2662
   KEGG R01939; MetaNetX MNXR95160